Pathway: Metabolic pathways - Bartonella schoenbuchensis (part 1 of 3)
KEGG pathway bsch01100
Organism: Bartonella schoenbuchensis (Prokaryotes > Bacteria > Alphaproteobacteria > Bartonella)
Derived from the reference map by orthology, which does not show that the pathway is active here.
Only part of this genome's gene assignments is listed here.
Class: Pathway map

Fatty acid biosynthesis, elongation (module M00083, complete in this genome):
1. Acetyl-[acyl-carrier protein] + Malonyl-[acyl-carrier protein] <=> Acetoacetyl-[acp]. Acetyl-[acyl-carrier protein] + Malonyl-[acyl-carrier protein] <=> Acetoacetyl-[acp] + CO2 + Acyl-carrier protein (R04355, EC 2.3.1.41). Catalysed by 3-oxoacyl-[acyl-carrier-protein] synthase I: fabB (AAJP84_04690).
2. Acetoacetyl-[acp] <=> (3R)-3-Hydroxybutanoyl-[acyl-carrier protein]. (3R)-3-Hydroxybutanoyl-[acyl-carrier protein] + NADP+ <=> Acetoacetyl-[acp] + NADPH + H+ (R04533, EC 1.1.1.100). Catalysed by 3-oxoacyl-[acyl-carrier protein] reductase: fabG (AAJP84_03150).
3. (3R)-3-Hydroxybutanoyl-[acyl-carrier protein] <=> But-2-enoyl-[acyl-carrier protein]. (3R)-3-Hydroxybutanoyl-[acyl-carrier protein] <=> But-2-enoyl-[acyl-carrier protein] + H2O (R04428, EC 4.2.1.59). Catalysed by 3-hydroxyacyl-[acyl-carrier protein] dehydratase / trans-2-decenoyl-[acyl-carrier protein] isomerase: fabA (AAJP84_04685); 3-hydroxyacyl-[acyl-carrier-protein] dehydratase: fabZ (AAJP84_02715).
4. But-2-enoyl-[acyl-carrier protein] <=> Butyryl-[acp]. Butyryl-[acp] + NAD+ <=> But-2-enoyl-[acyl-carrier protein] + NADH + H+ (R04429, EC 1.3.1.9). Catalysed by enoyl-[acyl-carrier protein] reductase I: fabI (AAJP84_03625), fabI (AAJP84_04695). Alternatively: Butyryl-[acp] + NADP+ <=> But-2-enoyl-[acyl-carrier protein] + NADPH + H+ (R04430, EC 1.3.1.10). Catalysed by enoyl-[acyl-carrier protein] reductase I: fabI.
5. Butyryl-[acp] + Malonyl-[acyl-carrier protein] <=> 3-Oxohexanoyl-[acp]. Butyryl-[acp] + Malonyl-[acyl-carrier protein] <=> 3-Oxohexanoyl-[acp] + CO2 + Acyl-carrier protein (R04952, EC 2.3.1.41). Catalysed by 3-oxoacyl-[acyl-carrier-protein] synthase I: fabB.
6. 3-Oxohexanoyl-[acp] <=> (3R)-3-Hydroxyhexanoyl-[acyl-carrier protein]. (3R)-3-Hydroxyhexanoyl-[acyl-carrier protein] + NADP+ <=> 3-Oxohexanoyl-[acp] + NADPH + H+ (R04953, EC 1.1.1.100). Catalysed by 3-oxoacyl-[acyl-carrier protein] reductase: fabG.
7. (3R)-3-Hydroxyhexanoyl-[acyl-carrier protein] <=> trans-Hex-2-enoyl-[acp]. (3R)-3-Hydroxyhexanoyl-[acyl-carrier protein] <=> trans-Hex-2-enoyl-[acp] + H2O (R04954, EC 4.2.1.59). Catalysed by 3-hydroxyacyl-[acyl-carrier protein] dehydratase / trans-2-decenoyl-[acyl-carrier protein] isomerase: fabA; 3-hydroxyacyl-[acyl-carrier-protein] dehydratase: fabZ.
8. trans-Hex-2-enoyl-[acp] <=> Hexanoyl-[acp]. Hexanoyl-[acp] + NAD+ <=> trans-Hex-2-enoyl-[acp] + NADH + H+ (R04955, EC 1.3.1.9). Catalysed by enoyl-[acyl-carrier protein] reductase I: fabI. Alternatively: Hexanoyl-[acp] + NADP+ <=> trans-Hex-2-enoyl-[acp] + NADPH + H+ (R04956, EC 1.3.1.10). Catalysed by enoyl-[acyl-carrier protein] reductase I: fabI.
9. Hexanoyl-[acp] + Malonyl-[acyl-carrier protein] <=> 3-Oxooctanoyl-[acp]. Hexanoyl-[acp] + Malonyl-[acyl-carrier protein] <=> 3-Oxooctanoyl-[acp] + CO2 + Acyl-carrier protein (R04957, EC 2.3.1.41). Catalysed by 3-oxoacyl-[acyl-carrier-protein] synthase I: fabB.
10. 3-Oxooctanoyl-[acp] <=> (3R)-3-Hydroxyoctanoyl-[acyl-carrier protein]. (3R)-3-Hydroxyoctanoyl-[acyl-carrier protein] + NADP+ <=> 3-Oxooctanoyl-[acp] + NADPH + H+ (R04536, EC 1.1.1.100). Catalysed by 3-oxoacyl-[acyl-carrier protein] reductase: fabG.
11. (3R)-3-Hydroxyoctanoyl-[acyl-carrier protein] <=> trans-Oct-2-enoyl-[acp]. (3R)-3-Hydroxyoctanoyl-[acyl-carrier protein] <=> trans-Oct-2-enoyl-[acp] + H2O (R04537, EC 4.2.1.59). Catalysed by 3-hydroxyacyl-[acyl-carrier protein] dehydratase / trans-2-decenoyl-[acyl-carrier protein] isomerase: fabA; 3-hydroxyacyl-[acyl-carrier-protein] dehydratase: fabZ.
12. trans-Oct-2-enoyl-[acp] <=> Octanoyl-[acp]. Octanoyl-[acp] + NAD+ <=> trans-Oct-2-enoyl-[acp] + NADH + H+ (R04958, EC 1.3.1.9). Catalysed by enoyl-[acyl-carrier protein] reductase I: fabI. Alternatively: Octanoyl-[acp] + NADP+ <=> trans-Oct-2-enoyl-[acp] + NADPH + H+ (R04959, EC 1.3.1.10). Catalysed by enoyl-[acyl-carrier protein] reductase I: fabI.
13. Octanoyl-[acp] + Malonyl-[acyl-carrier protein] <=> 3-Oxodecanoyl-[acp]. Octanoyl-[acp] + Malonyl-[acyl-carrier protein] <=> 3-Oxodecanoyl-[acp] + CO2 + Acyl-carrier protein (R04960, EC 2.3.1.41). Catalysed by 3-oxoacyl-[acyl-carrier-protein] synthase I: fabB.
14. 3-Oxodecanoyl-[acp] <=> (3R)-3-Hydroxydecanoyl-[acyl-carrier protein]. (3R)-3-Hydroxydecanoyl-[acyl-carrier protein] + NADP+ <=> 3-Oxodecanoyl-[acp] + NADPH (R04534, EC 1.1.1.100). Catalysed by 3-oxoacyl-[acyl-carrier protein] reductase: fabG.
15. (3R)-3-Hydroxydecanoyl-[acyl-carrier protein] <=> trans-Dec-2-enoyl-[acp]. (3R)-3-Hydroxydecanoyl-[acyl-carrier protein] <=> trans-Dec-2-enoyl-[acp] + H2O (R04535, EC 4.2.1.59). Catalysed by 3-hydroxyacyl-[acyl-carrier protein] dehydratase / trans-2-decenoyl-[acyl-carrier protein] isomerase: fabA; 3-hydroxyacyl-[acyl-carrier-protein] dehydratase: fabZ.
16. trans-Dec-2-enoyl-[acp] <=> Decanoyl-[acp]. Decanoyl-[acp] + NAD+ <=> trans-Dec-2-enoyl-[acp] + NADH + H+ (R04961, EC 1.3.1.9). Catalysed by enoyl-[acyl-carrier protein] reductase I: fabI. Alternatively: Decanoyl-[acp] + NADP+ <=> trans-Dec-2-enoyl-[acp] + NADPH + H+ (R04962, EC 1.3.1.10). Catalysed by enoyl-[acyl-carrier protein] reductase I: fabI.
17. Decanoyl-[acp] + Malonyl-[acyl-carrier protein] <=> 3-Oxododecanoyl-[acp]. Decanoyl-[acp] + Malonyl-[acyl-carrier protein] <=> 3-Oxododecanoyl-[acp] + CO2 + Acyl-carrier protein (R04963, EC 2.3.1.41). Catalysed by 3-oxoacyl-[acyl-carrier-protein] synthase I: fabB.
18. 3-Oxododecanoyl-[acp] <=> (3R)-3-Hydroxydodecanoyl-[acyl-carrier protein]. (3R)-3-Hydroxydodecanoyl-[acyl-carrier protein] + NADP+ <=> 3-Oxododecanoyl-[acp] + NADPH + H+ (R04964, EC 1.1.1.100). Catalysed by 3-oxoacyl-[acyl-carrier protein] reductase: fabG.
19. (3R)-3-Hydroxydodecanoyl-[acyl-carrier protein] <=> trans-Dodec-2-enoyl-[acp]. (3R)-3-Hydroxydodecanoyl-[acyl-carrier protein] <=> trans-Dodec-2-enoyl-[acp] + H2O (R04965, EC 4.2.1.59). Catalysed by 3-hydroxyacyl-[acyl-carrier protein] dehydratase / trans-2-decenoyl-[acyl-carrier protein] isomerase: fabA; 3-hydroxyacyl-[acyl-carrier-protein] dehydratase: fabZ.
20. trans-Dodec-2-enoyl-[acp] <=> Dodecanoyl-[acyl-carrier protein]. Dodecanoyl-[acyl-carrier protein] + NAD+ <=> trans-Dodec-2-enoyl-[acp] + NADH + H+ (R04724, EC 1.3.1.9). Catalysed by enoyl-[acyl-carrier protein] reductase I: fabI. Alternatively: Dodecanoyl-[acyl-carrier protein] + NADP+ <=> trans-Dodec-2-enoyl-[acp] + NADPH + H+ (R04725, EC 1.3.1.10). Catalysed by enoyl-[acyl-carrier protein] reductase I: fabI.
21. Dodecanoyl-[acyl-carrier protein] + Malonyl-[acyl-carrier protein] <=> 3-Oxotetradecanoyl-[acp]. Dodecanoyl-[acyl-carrier protein] + Malonyl-[acyl-carrier protein] <=> 3-Oxotetradecanoyl-[acp] + CO2 + Acyl-carrier protein (R04726, EC 2.3.1.41). Catalysed by 3-oxoacyl-[acyl-carrier-protein] synthase I: fabB.
22. 3-Oxotetradecanoyl-[acp] <=> (3R)-3-Hydroxytetradecanoyl-[acyl-carrier protein]. (3R)-3-Hydroxytetradecanoyl-[acyl-carrier protein] + NADP+ <=> 3-Oxotetradecanoyl-[acp] + NADPH + H+ (R04566, EC 1.1.1.100). Catalysed by 3-oxoacyl-[acyl-carrier protein] reductase: fabG.
23. (3R)-3-Hydroxytetradecanoyl-[acyl-carrier protein] <=> trans-Tetradec-2-enoyl-[acp]. (3R)-3-Hydroxytetradecanoyl-[acyl-carrier protein] <=> trans-Tetradec-2-enoyl-[acp] + H2O (R04568, EC 4.2.1.59). Catalysed by 3-hydroxyacyl-[acyl-carrier protein] dehydratase / trans-2-decenoyl-[acyl-carrier protein] isomerase: fabA; 3-hydroxyacyl-[acyl-carrier-protein] dehydratase: fabZ.
24. trans-Tetradec-2-enoyl-[acp] <=> Tetradecanoyl-[acp]. Tetradecanoyl-[acp] + NAD+ <=> trans-Tetradec-2-enoyl-[acp] + NADH + H+ (R04966, EC 1.3.1.9). Catalysed by enoyl-[acyl-carrier protein] reductase I: fabI. Alternatively: Tetradecanoyl-[acp] + NADP+ <=> trans-Tetradec-2-enoyl-[acp] + NADPH + H+ (R04967, EC 1.3.1.10). Catalysed by enoyl-[acyl-carrier protein] reductase I: fabI.
25. Tetradecanoyl-[acp] + Malonyl-[acyl-carrier protein] <=> 3-Oxohexadecanoyl-[acp]. Tetradecanoyl-[acp] + Malonyl-[acyl-carrier protein] <=> 3-Oxohexadecanoyl-[acp] + CO2 + Acyl-carrier protein (R04968, EC 2.3.1.41). Catalysed by 3-oxoacyl-[acyl-carrier-protein] synthase I: fabB.
26. 3-Oxohexadecanoyl-[acp] <=> (3R)-3-Hydroxypalmitoyl-[acyl-carrier protein]. (3R)-3-Hydroxypalmitoyl-[acyl-carrier protein] + NADP+ <=> 3-Oxohexadecanoyl-[acp] + NADPH + H+ (R04543, EC 1.1.1.100). Catalysed by 3-oxoacyl-[acyl-carrier protein] reductase: fabG.
27. (3R)-3-Hydroxypalmitoyl-[acyl-carrier protein] <=> trans-Hexadec-2-enoyl-[acp]. (3R)-3-Hydroxypalmitoyl-[acyl-carrier protein] <=> trans-Hexadec-2-enoyl-[acp] + H2O (R04544, EC 4.2.1.59). Catalysed by 3-hydroxyacyl-[acyl-carrier protein] dehydratase / trans-2-decenoyl-[acyl-carrier protein] isomerase: fabA; 3-hydroxyacyl-[acyl-carrier-protein] dehydratase: fabZ.
28. trans-Hexadec-2-enoyl-[acp] <=> Hexadecanoyl-[acp]. Hexadecanoyl-[acp] + NAD+ <=> trans-Hexadec-2-enoyl-[acp] + NADH + H+ (R04969, EC 1.3.1.9). Catalysed by enoyl-[acyl-carrier protein] reductase I: fabI. Alternatively: Hexadecanoyl-[acp] + NADP+ <=> trans-Hexadec-2-enoyl-[acp] + NADPH + H+ (R04970, EC 1.3.1.10). Catalysed by enoyl-[acyl-carrier protein] reductase I: fabI.

De novo purine biosynthesis, PRPP + glutamine => IMP (module M00048, complete in this genome):
1. 5-Phospho-alpha-D-ribose 1-diphosphate + L-Glutamine <=> 5-Phosphoribosylamine. 5-Phosphoribosylamine + Diphosphate + L-Glutamate <=> L-Glutamine + 5-Phospho-alpha-D-ribose 1-diphosphate + H2O (R01072, EC 2.4.2.14). Catalysed by amidophosphoribosyltransferase: purF (AAJP84_03200).
2. 5-Phosphoribosylamine <=> 5'-Phosphoribosylglycinamide. ATP + 5-Phosphoribosylamine + Glycine <=> ADP + Orthophosphate + 5'-Phosphoribosylglycinamide (R04144, EC 6.3.4.13). Catalysed by phosphoribosylamine---glycine ligase: purD (AAJP84_03645).
3. 5'-Phosphoribosylglycinamide <=> 5'-Phosphoribosyl-N-formylglycinamide. 10-Formyltetrahydrofolate + 5'-Phosphoribosylglycinamide <=> Tetrahydrofolate + 5'-Phosphoribosyl-N-formylglycinamide (R04325, EC 2.1.2.2). Catalysed by phosphoribosylglycinamide formyltransferase 1: purN (AAJP84_00985).
4. 5'-Phosphoribosyl-N-formylglycinamide <=> 2-(Formamido)-N1-(5'-phosphoribosyl)acetamidine. ATP + 5'-Phosphoribosyl-N-formylglycinamide + L-Glutamine + H2O <=> ADP + Orthophosphate + 2-(Formamido)-N1-(5'-phosphoribosyl)acetamidine + L-Glutamate (R04463, EC 6.3.5.3). Catalysed by phosphoribosylformylglycinamidine synthase subunit PurS: purS (AAJP84_01030); phosphoribosylformylglycinamidine synthase subunit PurQ / glutaminase: purQ (AAJP84_01035); phosphoribosylformylglycinamidine synthase subunit PurL: purL (AAJP84_01040).
5. 2-(Formamido)-N1-(5'-phosphoribosyl)acetamidine <=> Aminoimidazole ribotide. ATP + 2-(Formamido)-N1-(5'-phosphoribosyl)acetamidine <=> ADP + Orthophosphate + Aminoimidazole ribotide (R04208, EC 6.3.3.1). Catalysed by phosphoribosylformylglycinamidine cyclo-ligase: purM (AAJP84_00980).
6. Aminoimidazole ribotide <=> 5-Carboxyamino-1-(5-phospho-D-ribosyl)imidazole. ATP + Aminoimidazole ribotide + HCO3- <=> ADP + Orthophosphate + 5-Carboxyamino-1-(5-phospho-D-ribosyl)imidazole (R07404, EC 6.3.4.18). Catalysed by 5-(carboxyamino)imidazole ribonucleotide synthase: AAJP84_06175.
7. 5-Carboxyamino-1-(5-phospho-D-ribosyl)imidazole <=> 1-(5-Phospho-D-ribosyl)-5-amino-4-imidazolecarboxylate (R07405, EC 5.4.99.18). Catalysed by 5-(carboxyamino)imidazole ribonucleotide mutase: purE (AAJP84_06180).
8. 1-(5-Phospho-D-ribosyl)-5-amino-4-imidazolecarboxylate <=> 1-(5'-Phosphoribosyl)-5-amino-4-(N-succinocarboxamide)-imidazole. ATP + 1-(5-Phospho-D-ribosyl)-5-amino-4-imidazolecarboxylate + L-Aspartate <=> ADP + Orthophosphate + 1-(5'-Phosphoribosyl)-5-amino-4-(N-succinocarboxamide)-imidazole (R04591, EC 6.3.2.6). Catalysed by phosphoribosylaminoimidazole-succinocarboxamide synthase: purC (AAJP84_01025).
9. 1-(5'-Phosphoribosyl)-5-amino-4-(N-succinocarboxamide)-imidazole <=> 1-(5'-Phosphoribosyl)-5-amino-4-imidazolecarboxamide. 1-(5'-Phosphoribosyl)-5-amino-4-(N-succinocarboxamide)-imidazole <=> Fumarate + 1-(5'-Phosphoribosyl)-5-amino-4-imidazolecarboxamide (R04559, EC 4.3.2.2). Catalysed by adenylosuccinate lyase: purB (AAJP84_01015).
10. 1-(5'-Phosphoribosyl)-5-amino-4-imidazolecarboxamide <=> 1-(5'-Phosphoribosyl)-5-formamido-4-imidazolecarboxamide. 10-Formyltetrahydrofolate + 1-(5'-Phosphoribosyl)-5-amino-4-imidazolecarboxamide <=> Tetrahydrofolate + 1-(5'-Phosphoribosyl)-5-formamido-4-imidazolecarboxamide (R04560, EC 2.1.2.3). Catalysed by phosphoribosylaminoimidazolecarboxamide formyltransferase / IMP cyclohydrolase: purH (AAJP84_05545).
11. 1-(5'-Phosphoribosyl)-5-formamido-4-imidazolecarboxamide <=> IMP. IMP + H2O <=> 1-(5'-Phosphoribosyl)-5-formamido-4-imidazolecarboxamide (R01127, EC 3.5.4.10). Catalysed by phosphoribosylaminoimidazolecarboxamide formyltransferase / IMP cyclohydrolase: purH.

Lysine biosynthesis, succinyl-DAP pathway, aspartate => lysine (module M00016, complete in this genome):
1. L-Aspartate <=> 4-Phospho-L-aspartate. Reaction R00480.
2. 4-Phospho-L-aspartate <=> L-Aspartate 4-semialdehyde. L-Aspartate 4-semialdehyde + Orthophosphate + NADP+ <=> 4-Phospho-L-aspartate + NADPH + H+ (R02291, EC 1.2.1.11). Catalysed by aspartate-semialdehyde dehydrogenase: AAJP84_07140.
3. L-Aspartate 4-semialdehyde <=> (2S,4S)-4-Hydroxy-2,3,4,5-tetrahydrodipicolinate. L-Aspartate 4-semialdehyde + Pyruvate <=> (2S,4S)-4-Hydroxy-2,3,4,5-tetrahydrodipicolinate + H2O (R10147, EC 4.3.3.7). Catalysed by 4-hydroxy-tetrahydrodipicolinate synthase: dapA (AAJP84_03320).
4. (2S,4S)-4-Hydroxy-2,3,4,5-tetrahydrodipicolinate <=> 2,3,4,5-Tetrahydrodipicolinate. 2,3,4,5-Tetrahydrodipicolinate + NAD+ + H2O <=> (2S,4S)-4-Hydroxy-2,3,4,5-tetrahydrodipicolinate + NADH + H+ (R04198, EC 1.17.1.8). Catalysed by 4-hydroxy-tetrahydrodipicolinate reductase: dapB (AAJP84_00085). Alternatively: 2,3,4,5-Tetrahydrodipicolinate + NADP+ + H2O <=> (2S,4S)-4-Hydroxy-2,3,4,5-tetrahydrodipicolinate + NADPH + H+ (R04199, EC 1.17.1.8). Catalysed by 4-hydroxy-tetrahydrodipicolinate reductase: dapB.
5. 2,3,4,5-Tetrahydrodipicolinate <=> N-Succinyl-2-L-amino-6-oxoheptanedioate. Succinyl-CoA + 2,3,4,5-Tetrahydrodipicolinate + H2O <=> CoA + N-Succinyl-2-L-amino-6-oxoheptanedioate (R04365, EC 2.3.1.117). Catalysed by 2,3,4,5-tetrahydropyridine-2,6-dicarboxylate N-succinyltransferase: dapD (AAJP84_04955).
6. N-Succinyl-2-L-amino-6-oxoheptanedioate <=> N-Succinyl-LL-2,6-diaminoheptanedioate. N-Succinyl-LL-2,6-diaminoheptanedioate + 2-Oxoglutarate <=> N-Succinyl-2-L-amino-6-oxoheptanedioate + L-Glutamate (R04475, EC 2.6.1.17). Catalysed by acetylornithine/N-succinyldiaminopimelate aminotransferase: AAJP84_04785.
7. N-Succinyl-LL-2,6-diaminoheptanedioate <=> LL-2,6-Diaminoheptanedioate. N-Succinyl-LL-2,6-diaminoheptanedioate + H2O <=> Succinate + LL-2,6-Diaminoheptanedioate (R02734, EC 3.5.1.18). Catalysed by succinyl-diaminopimelate desuccinylase: dapE (AAJP84_05025).
8. LL-2,6-Diaminoheptanedioate <=> meso-2,6-Diaminoheptanedioate (R02735, EC 5.1.1.7). Catalysed by diaminopimelate epimerase: dapF (AAJP84_05295).
9. meso-2,6-Diaminoheptanedioate <=> L-Lysine. meso-2,6-Diaminoheptanedioate <=> L-Lysine + CO2 (R00451, EC 4.1.1.20). Catalysed by diaminopimelate decarboxylase: lysA (AAJP84_05450).

Deoxyribonucleotide biosynthesis, ADP/GDP/CDP/UDP => dATP/dGTP/dCTP/dUTP (module M00053, complete in this genome):
1. ADP <=> dADP. dADP + Thioredoxin disulfide + H2O <=> Thioredoxin + ADP (R02017, EC 1.17.4.1). Catalysed by ribonucleoside-diphosphate reductase alpha chain: nrdE (AAJP84_03825); ribonucleoside-diphosphate reductase beta chain: nrdF (AAJP84_03820).
2. dADP <=> dATP. ATP + dADP <=> ADP + dATP (R01137, EC 2.7.4.6). Catalysed by nucleoside-diphosphate kinase: ndk (AAJP84_03075).
3. New starting compound: GDP <=> dGDP. dGDP + Thioredoxin disulfide + H2O <=> GDP + Thioredoxin (R02019, EC 1.17.4.1). Catalysed by ribonucleoside-diphosphate reductase alpha chain: nrdE; ribonucleoside-diphosphate reductase beta chain: nrdF.
4. dGDP <=> dGTP. ATP + dGDP <=> ADP + dGTP (R01857, EC 2.7.4.6). Catalysed by nucleoside-diphosphate kinase: ndk.
5. New starting compound: CDP <=> dCDP. dCDP + Thioredoxin disulfide + H2O <=> Thioredoxin + CDP (R02024, EC 1.17.4.1). Catalysed by ribonucleoside-diphosphate reductase alpha chain: nrdE; ribonucleoside-diphosphate reductase beta chain: nrdF.
6. dCDP <=> dCTP. ATP + dCDP <=> ADP + dCTP (R02326, EC 2.7.4.6). Catalysed by nucleoside-diphosphate kinase: ndk.
7. New starting compound: UDP <=> dUDP. dUDP + Thioredoxin disulfide + H2O <=> Thioredoxin + UDP (R02018, EC 1.17.4.1). Catalysed by ribonucleoside-diphosphate reductase alpha chain: nrdE; ribonucleoside-diphosphate reductase beta chain: nrdF.
8. dUDP <=> dUTP. ATP + dUDP <=> ADP + dUTP (R02331, EC 2.7.4.6). Catalysed by nucleoside-diphosphate kinase: ndk.

UDP-MurNAc biosynthesis, Fru-6P => UDP-MurNAc (module M00995, complete in this genome):
1. D-Fructose 6-phosphate <=> D-Glucosamine 6-phosphate. L-Glutamine + D-Fructose 6-phosphate <=> L-Glutamate + D-Glucosamine 6-phosphate (R00768, EC 2.6.1.16). Catalysed by glutamine---fructose-6-phosphate transaminase (isomerizing): glmS (AAJP84_01105).
2. D-Glucosamine 6-phosphate <=> alpha-D-Glucosamine 1-phosphate. alpha-D-Glucosamine 1-phosphate <=> D-Glucosamine 6-phosphate (R02060, EC 5.4.2.10). Catalysed by phosphoglucosamine mutase: glmM (AAJP84_05990).
3. alpha-D-Glucosamine 1-phosphate <=> N-Acetyl-alpha-D-glucosamine 1-phosphate. Acetyl-CoA + alpha-D-Glucosamine 1-phosphate <=> CoA + N-Acetyl-alpha-D-glucosamine 1-phosphate (R05332, EC 2.3.1.157). Catalysed by bifunctional UDP-N-acetylglucosamine pyrophosphorylase / glucosamine-1-phosphate N-acetyltransferase: glmU (AAJP84_01110).
4. N-Acetyl-alpha-D-glucosamine 1-phosphate <=> UDP-N-acetyl-alpha-D-glucosamine. UTP + N-Acetyl-alpha-D-glucosamine 1-phosphate <=> Diphosphate + UDP-N-acetyl-alpha-D-glucosamine (R00416, EC 2.7.7.23). Catalysed by bifunctional UDP-N-acetylglucosamine pyrophosphorylase / glucosamine-1-phosphate N-acetyltransferase: glmU.
5. UDP-N-acetyl-alpha-D-glucosamine <=> UDP-N-acetyl-3-(1-carboxyvinyl)-D-glucosamine. Phosphoenolpyruvate + UDP-N-acetyl-alpha-D-glucosamine <=> UDP-N-acetyl-3-(1-carboxyvinyl)-D-glucosamine + Orthophosphate (R00660, EC 2.5.1.7). Catalysed by UDP-N-acetylglucosamine 1-carboxyvinyltransferase: murA (AAJP84_06115).
6. UDP-N-acetyl-3-(1-carboxyvinyl)-D-glucosamine <=> UDP-N-acetylmuramate. UDP-N-acetylmuramate + NAD+ <=> UDP-N-acetyl-3-(1-carboxyvinyl)-D-glucosamine + NADH + H+ (R03191, EC 1.3.1.98). Catalysed by UDP-N-acetylmuramate dehydrogenase: murB (AAJP84_00575). Alternatively: UDP-N-acetylmuramate + NADP+ <=> UDP-N-acetyl-3-(1-carboxyvinyl)-D-glucosamine + NADPH + H+ (R03192, EC 1.3.1.98). Catalysed by UDP-N-acetylmuramate dehydrogenase: murB.

Pyrimidine deoxyribonucleotide biosynthesis, UDP => dTTP (module M00938, complete in this genome):
1. UDP <=> dUDP. Reaction R02018 (nrdE, nrdF), as in step 7 of module M00053.
2. dUDP <=> dUTP. Reaction R02331 (ndk), as in step 8 of module M00053.
3. dUTP <=> dUMP. dUTP + H2O <=> dUMP + Diphosphate (R02100, EC 3.6.1.23). Catalysed by dUTP diphosphatase: dut (AAJP84_06030).
4. dUMP <=> dTMP. dUMP + 5,10-Methylenetetrahydrofolate <=> Dihydrofolate + dTMP (R02101, EC 2.1.1.45). Catalysed by thymidylate synthase: AAJP84_00675.
5. dTMP <=> dTDP. ATP + dTMP <=> ADP + dTDP (R02094, EC 2.7.4.9). Catalysed by dTMP kinase: tmk (AAJP84_02055).
6. dTDP <=> dTTP. ATP + dTDP <=> ADP + dTTP (R02093, EC 2.7.4.6). Catalysed by nucleoside-diphosphate kinase: ndk.

Ornithine biosynthesis, glutamate => ornithine (module M00028, complete in this genome):
1. L-Glutamate <=> N-Acetyl-L-glutamate. Acetyl-CoA + L-Glutamate <=> CoA + N-Acetyl-L-glutamate (R00259, EC 2.3.1.1). Catalysed by glutamate N-acetyltransferase / amino-acid N-acetyltransferase: argJ (AAJP84_03790).
2. N-Acetyl-L-glutamate <=> N-Acetyl-L-glutamate 5-phosphate. ATP + N-Acetyl-L-glutamate <=> ADP + N-Acetyl-L-glutamate 5-phosphate (R02649, EC 2.7.2.8). Catalysed by acetylglutamate kinase: argB (AAJP84_04970).
3. N-Acetyl-L-glutamate 5-phosphate <=> N-Acetyl-L-glutamate 5-semialdehyde. N-Acetyl-L-glutamate 5-semialdehyde + Orthophosphate + NADP+ <=> N-Acetyl-L-glutamate 5-phosphate + NADPH + H+ (R03443, EC 1.2.1.38). Catalysed by N-acetyl-gamma-glutamyl-phosphate reductase: argC (AAJP84_02400).
4. N-Acetyl-L-glutamate 5-semialdehyde <=> N-Acetylornithine. N-Acetylornithine + 2-Oxoglutarate <=> N-Acetyl-L-glutamate 5-semialdehyde + L-Glutamate (R02283, EC 2.6.1.11). Catalysed by acetylornithine/N-succinyldiaminopimelate aminotransferase: AAJP84_04785.
5. N-Acetylornithine <=> L-Ornithine. N-Acetylornithine + L-Glutamate <=> L-Ornithine + N-Acetyl-L-glutamate (R02282, EC 2.3.1.35). Catalysed by glutamate N-acetyltransferase / amino-acid N-acetyltransferase: argJ.

Citrate cycle, second carbon oxidation, 2-oxoglutarate => oxaloacetate (module M00011, complete in this genome):
1. 2-Oxoglutarate + Enzyme N6-(lipoyl)lysine => [Dihydrolipoyllysine-residue succinyltransferase] S-succinyldihydrolipoyllysine. Reaction R00621 then R03316 or R01700.
2. [Dihydrolipoyllysine-residue succinyltransferase] S-succinyldihydrolipoyllysine => Succinyl-CoA + Enzyme N6-(dihydrolipoyl)lysine. Succinyl-CoA + Enzyme N6-(dihydrolipoyl)lysine <=> CoA + [Dihydrolipoyllysine-residue succinyltransferase] S-succinyldihydrolipoyllysine (R02570, EC 2.3.1.61). Catalysed by 2-oxoglutarate dehydrogenase E2 component (dihydrolipoamide succinyltransferase): odhB (AAJP84_05330).
3. Enzyme N6-(dihydrolipoyl)lysine <=> Enzyme N6-(lipoyl)lysine. Enzyme N6-(dihydrolipoyl)lysine + NAD+ <=> Enzyme N6-(lipoyl)lysine + NADH + H+ (R07618, EC 1.8.1.4). Catalysed by dihydrolipoyl dehydrogenase: lpdA (AAJP84_02965), lpdA (AAJP84_05335).
4. Succinyl-CoA <=> Succinate. ATP + Succinate + CoA <=> ADP + Orthophosphate + Succinyl-CoA (R00405, EC 6.2.1.5). Catalysed by succinyl-CoA synthetase alpha subunit: sucD (AAJP84_05320); succinyl-CoA synthetase beta subunit: sucC (AAJP84_05315).
5. Succinate <=> Fumarate. Quinone + Succinate <=> Hydroquinone + Fumarate (R02164, EC 1.3.5.1). Catalysed by succinate dehydrogenase flavoprotein subunit: sdhA (AAJP84_05625); succinate dehydrogenase cytochrome b subunit: sdhC (AAJP84_05615); succinate dehydrogenase membrane anchor subunit: sdhD (AAJP84_05620).
6. Fumarate <=> (S)-Malate. (S)-Malate <=> Fumarate + H2O (R01082, EC 4.2.1.2). Catalysed by fumarate hydratase, class II: fumC (AAJP84_06410).
7. (S)-Malate <=> Oxaloacetate. (S)-Malate + NAD+ <=> Oxaloacetate + NADH + H+ (R00342, EC 1.1.1.37). Catalysed by malate dehydrogenase: mdh (AAJP84_05310).

Coenzyme A biosynthesis, pantothenate => CoA (module M00120, complete in this genome):
1. Pantothenate <=> D-4'-Phosphopantothenate. ATP + Pantothenate <=> ADP + D-4'-Phosphopantothenate (R03018, EC 2.7.1.33). Catalysed by type I pantothenate kinase: coaA (AAJP84_04660).
2. D-4'-Phosphopantothenate <=> (R)-4'-Phosphopantothenoyl-L-cysteine. CTP + D-4'-Phosphopantothenate + L-Cysteine <=> CMP + Diphosphate + (R)-4'-Phosphopantothenoyl-L-cysteine (R04231, EC 6.3.2.5). Catalysed by phosphopantothenoylcysteine decarboxylase / phosphopantothenate---cysteine ligase: coaBC (AAJP84_05080).
3. (R)-4'-Phosphopantothenoyl-L-cysteine <=> Pantetheine 4'-phosphate. (R)-4'-Phosphopantothenoyl-L-cysteine <=> Pantetheine 4'-phosphate + CO2 (R03269, EC 4.1.1.36). Catalysed by phosphopantothenoylcysteine decarboxylase / phosphopantothenate---cysteine ligase: coaBC.
4. Pantetheine 4'-phosphate <=> Dephospho-CoA. ATP + Pantetheine 4'-phosphate <=> Diphosphate + Dephospho-CoA (R03035, EC 2.7.7.3). Catalysed by pantetheine-phosphate adenylyltransferase: coaD (AAJP84_01220).
5. Dephospho-CoA <=> CoA. ATP + Dephospho-CoA <=> ADP + CoA (R00130, EC 2.7.1.24). Catalysed by dephospho-CoA kinase: coaE (AAJP84_05225).

Shikimate pathway, phosphoenolpyruvate + erythrose-4P => chorismate (module M00022, complete in this genome):
1. Phosphoenolpyruvate + D-Erythrose 4-phosphate <=> 2-Dehydro-3-deoxy-D-arabino-heptonate 7-phosphate. Reaction R01826.
2. 2-Dehydro-3-deoxy-D-arabino-heptonate 7-phosphate <=> 3-Dehydroquinate. 2-Dehydro-3-deoxy-D-arabino-heptonate 7-phosphate <=> 3-Dehydroquinate + Orthophosphate (R03083, EC 4.2.3.4). Catalysed by 3-dehydroquinate synthase: aroB (AAJP84_05385).
3. 3-Dehydroquinate <=> 3-Dehydroshikimate. 3-Dehydroquinate <=> 3-Dehydroshikimate + H2O (R03084, EC 4.2.1.10). Catalysed by 3-dehydroquinate dehydratase II: aroQ (AAJP84_04720).
4. 3-Dehydroshikimate <=> Shikimate. Reaction R02413.
5. Shikimate <=> Shikimate 3-phosphate. Reaction R02412.
6. Shikimate 3-phosphate <=> 5-O-(1-Carboxyvinyl)-3-phosphoshikimate. Phosphoenolpyruvate + Shikimate 3-phosphate <=> Orthophosphate + 5-O-(1-Carboxyvinyl)-3-phosphoshikimate (R03460, EC 2.5.1.19). Catalysed by 3-phosphoshikimate 1-carboxyvinyltransferase: aroA (AAJP84_04845).
7. 5-O-(1-Carboxyvinyl)-3-phosphoshikimate <=> Chorismate. 5-O-(1-Carboxyvinyl)-3-phosphoshikimate <=> Chorismate + Orthophosphate (R01714, EC 4.2.3.5). Catalysed by chorismate synthase: aroC (AAJP84_03620).

Citrate cycle, first carbon oxidation, oxaloacetate => 2-oxoglutarate (module M00010, complete in this genome):
1. Oxaloacetate + Acetyl-CoA <=> Citrate. Citrate + CoA <=> Acetyl-CoA + H2O + Oxaloacetate (R00351, EC 2.3.3.1). Catalysed by citrate synthase: gltA (AAJP84_02675).
2. Citrate <=> Isocitrate. Citrate <=> cis-Aconitate + H2O (R01325, EC 4.2.1.3). Catalysed by aconitate hydratase A / 2-methylisocitrate dehydratase: acnA (AAJP84_04745). Then: Isocitrate <=> cis-Aconitate + H2O (R01900, EC 4.2.1.3). Catalysed by aconitate hydratase A / 2-methylisocitrate dehydratase: acnA. Alternatively: Citrate <=> Isocitrate (R01324, EC 4.2.1.3). Catalysed by aconitate hydratase A / 2-methylisocitrate dehydratase: acnA.
3. Isocitrate <=> 2-Oxoglutarate. Reaction R01899 then R00268 or R00267 or R00709.

Glycolysis, core module involving three-carbon compounds (module M00002, complete in this genome):
1. Glycerone phosphate <=> D-Glyceraldehyde 3-phosphate. D-Glyceraldehyde 3-phosphate <=> Glycerone phosphate (R01015, EC 5.3.1.1). Catalysed by triosephosphate isomerase (TIM): tpiA (AAJP84_03015).
2. D-Glyceraldehyde 3-phosphate <=> 3-Phospho-D-glyceroyl phosphate. D-Glyceraldehyde 3-phosphate + Orthophosphate + NAD+ <=> 3-Phospho-D-glyceroyl phosphate + NADH + H+ (R01061, EC 1.2.1.12). Catalysed by glyceraldehyde 3-phosphate dehydrogenase (phosphorylating): gap (AAJP84_05840).
3. 3-Phospho-D-glyceroyl phosphate <=> 3-Phospho-D-glycerate. Reaction R01512.
4. 3-Phospho-D-glycerate <=> 2-Phospho-D-glycerate. Reaction R01518.
5. 2-Phospho-D-glycerate <=> Phosphoenolpyruvate. 2-Phospho-D-glycerate <=> Phosphoenolpyruvate + H2O (R00658, EC 4.2.1.11). Catalysed by enolase 1/2/3: eno (AAJP84_02995).
6. Phosphoenolpyruvate <=> Pyruvate. ATP + Pyruvate <=> ADP + Phosphoenolpyruvate (R00200, EC 2.7.1.40). Catalysed by pyruvate kinase: pyk (AAJP84_05820).

Glycine cleavage system (module M00621, complete in this genome):
1. Glycine + Lipoylprotein <=> [Protein]-S8-aminomethyldihydrolipoyllysine + CO2 (R03425, EC 1.4.4.2). Catalysed by glycine cleavage system P protein (glycine dehydrogenase): gcvP (AAJP84_07165).
